AGORA 1.03 Achromobacter xylosoxidans NBRC 15126 = ATCC 27061: Pentose phosphate pathway
Organism: Achromobacter xylosoxidans NBRC 15126 = ATCC 27061
21 reactions and 25 genes.

1. 5-dehydro-D-gluconate reductase, EC 1.1.1, 1.1.1.69
   5-Dehydro-D-gluconate + proton + Nicotinamide adenine dinucleotide phosphate - reduced <-> D-gluconate + Nicotinamide adenine dinucleotide phosphate  (cytosol)
   Genes: g.208127.CDS.541

2. gluconate 2-dehydrogenase (acceptor)
   Flavin adenine dinucleotide oxidized + D-gluconate -> 2-Dehydro-D-gluconate + Flavin adenine dinucleotide reduced  (cytosol)
   Genes: (g.208127.CDS.3545 or g.208127.CDS.2574) or (g.208127.CDS.3820 or g.208127.CDS.2520) or g.208127.CDS.3079

3. D-Glucono-1,5-lactone lactonohydrolase
   Gluconolactone + Water <-> D-gluconate + proton  (cytosol)
   Genes: g.208127.CDS.4871 or g.208127.CDS.5620 or g.208127.CDS.3693

4. Gluconate dehydratase
   D-gluconate -> 2-Dehydro-3-deoxy-D-gluconate + Water  (cytosol)
   Genes: g.208127.CDS.5443

5. gluconokinase, EC 2.7.1.12
   ATP + D-gluconate -> 6-Phospho-D-gluconate + ADP + proton  (cytosol)

6. 6-phosphogluconate dehydratase, EC 4.2.1.12
   6-Phospho-D-gluconate -> 2-Dehydro-3-deoxy-D-gluconate 6-phosphate + Water  (cytosol)

7. 2-dehydro-3-deoxy-phosphogluconate aldolase, EC 4.1.2.14, 4.1.2.55
   2-Dehydro-3-deoxy-D-gluconate 6-phosphate -> Glyceraldehyde 3-phosphate + pyruvate  (cytosol)

8. Transaldolase, EC 2.2.1.2
   Glyceraldehyde 3-phosphate + Sedoheptulose 7-phosphate <-> D-Erythrose 4-phosphate + D-Fructose 6-phosphate  (cytosol)
   Genes: g.208127.CDS.4700 or g.208127.CDS.4052

9. Sedoheptulose 1,7-bisphosphate D-glyceraldehyde-3-phosphate-lyase, EC 4.1.2, 4.1.2.13
   Sedoheptulose 1,7-bisphosphate <-> Dihydroxyacetone phosphate + D-Erythrose 4-phosphate  (cytosol)
   Genes: g.208127.CDS.4729

10. Transketolase, EC 2.2.1.1
   D-Erythrose 4-phosphate + D-xylulose 5-phosphate(2-) <-> D-Fructose 6-phosphate + Glyceraldehyde 3-phosphate  (cytosol)
   Genes: g.208127.CDS.4971 or g.208127.CDS.3953 or g.208127.CDS.4933

11. Transketolase, EC 2.2.1.1
   alpha-D-Ribose 5-phosphate + D-xylulose 5-phosphate(2-) <-> Glyceraldehyde 3-phosphate + Sedoheptulose 7-phosphate  (cytosol)
   Genes: g.208127.CDS.4971 or g.208127.CDS.3953 or g.208127.CDS.4933

12. arabinose isomerase
   D-Arabinose <-> D-ribulose  (cytosol)

13. D-Ribulokinase
   ATP + D-ribulose -> ADP + proton + D-ribulose 5-phosphate(2-)  (cytosol)
   Genes: g.208127.CDS.3477

14. Ribulose 5-Phosphate 3-Epimerase, EC 5.1.3.1
   D-ribulose 5-phosphate(2-) <-> D-xylulose 5-phosphate(2-)  (cytosol)
   Genes: g.208127.CDS.322 or g.208127.CDS.5965

15. D-Xylulose 5-phosphate D-glyceraldehyde-3-phosphate-lyase
   hydrogenphosphate + D-xylulose 5-phosphate(2-) -> Acetyl phosphate + Glyceraldehyde 3-phosphate + Water  (cytosol)
   Genes: g.208127.CDS.351

16. Ribose-5-Phosphate Isomerase, EC 5.3.1.6
   alpha-D-Ribose 5-phosphate <-> D-ribulose 5-phosphate(2-)  (cytosol)
   Genes: g.208127.CDS.1142

17. Glucose dehydrogenase (ubiquinone-8 as acceptor)
   D-glucose [extracellular space] + Water [extracellular space] + Ubiquinone-8 [cytosol] -> D-gluconate [extracellular space] + proton [extracellular space] + Ubiquinol-8 [cytosol]
   Genes: g.208127.CDS.2506

18. L-idonate 5-dehydrogenase, EC 1.1.1.264, 1.1.1.366
   5-Dehydro-D-gluconate + proton + Nicotinamide adenine dinucleotide - reduced <-> L-Idonate + Nicotinamide adenine dinucleotide  (cytosol)
   Genes: g.208127.CDS.393 or g.208127.CDS.393

19. L-indonate 5-dehydrogenase (NADP), EC 1.1.1.264
   5-Dehydro-D-gluconate + proton + Nicotinamide adenine dinucleotide phosphate - reduced -> L-Idonate + Nicotinamide adenine dinucleotide phosphate  (cytosol)
   Genes: g.208127.CDS.393 or g.208127.CDS.393

20. Phosphoribosylpyrophosphate Synthetase, EC 2.7.6.1
   ATP + alpha-D-Ribose 5-phosphate <-> AMP + proton + 5-Phospho-alpha-D-ribose 1-diphosphate  (cytosol)
   Genes: g.208127.CDS.5090 or g.208127.CDS.3391

21. Xylulokinase, EC 2.7.1.17
   ATP + D-xylulose -> ADP + proton + D-xylulose 5-phosphate(2-)  (cytosol)

Genes: g.208127.CDS.541, g.208127.CDS.3545, g.208127.CDS.2574, g.208127.CDS.3820, g.208127.CDS.2520, g.208127.CDS.3079, g.208127.CDS.4729, g.208127.CDS.4871, g.208127.CDS.5620, g.208127.CDS.3693, g.208127.CDS.2506, g.208127.CDS.5443, g.208127.CDS.393, g.208127.CDS.5090, g.208127.CDS.3391, g.208127.CDS.3477, g.208127.CDS.322, g.208127.CDS.5965, g.208127.CDS.1142, g.208127.CDS.4700, g.208127.CDS.4052, g.208127.CDS.4971, g.208127.CDS.3953, g.208127.CDS.4933, g.208127.CDS.351